# Cardiolipin Biosynthesis CL(14:0/14:1(11Z)/16:1(9Z)/26:1(11Z)) (SMP0007533, PW008391)

Organism: Saccharomyces cerevisiae
Category: Metabolic

## Reactions and transport
1. Hydrogen Ion + Glycerone phosphate + NADPH => NADP + Glycerol 3-phosphate
2. (2E)-Hexadecenoyl-CoA + Glycerol 3-phosphate => Coenzyme A + 1-palmitoylglycerol 3-phosphate; enzyme: Glycerol-3-phosphate O-acyltransferase (GPT2, SCT1)
3. Palmityl-CoA + 1-palmitoylglycerol 3-phosphate => Coenzyme A + PA(14:0/14:1(11Z)); enzyme: oleoyl-CoA: lysophosphatidate acyltransferase (LOA1, ALE1, TGL4, SLC1, TGL5)
4. Transport: PA(14:0/14:1(11Z)) [Mitochondrial Outer Membrane] => PA(14:0/14:1(11Z)) [Inner Membrane]; transporter: Ups1/Mdm35p heterodimer (UPS1, MDM35)
5. Transport: PA(14:0/14:1(11Z)) [Endoplasmic Reticulum] => PA(14:0/14:1(11Z)) [Mitochondrial Outer Membrane]; transporter: ERMES COMPLEX (MMM1, MDM12, MDM10, MDM34)
6. PA(14:0/14:1(11Z)) + Cytidine triphosphate + Hydrogen Ion => CDP-DG(14:0/14:1(11Z)) + Pyrophosphate; enzyme: Phosphatidate cytidylyltransferase (CDS1, TAM41); EC 2.7.7.41
7. CDP-DG(14:0/14:1(11Z)) + Glycerol 3-phosphate => Cytidine monophosphate + PGP(16:0/16:0) + Hydrogen Ion; enzyme: CDP-diacylglycerol--glycerol-3-phosphate 3-phosphatidyltransferase (PGS1); EC 2.7.8.5
8. Water + PGP(16:0/16:0) => PG(16:0/16:0) + Phosphate; enzyme: Phosphatidylglycerophosphatase GEP4, mitochondrial (GEP4); EC 3.1.3.27
9. PG(16:0/16:0) + CDP-DG(16:1(9Z)/26:1(11Z)) => Cytidine monophosphate + CL(14:0/14:1(11Z)/16:1(9Z)/26:1(11Z)) + Hydrogen Ion; enzyme: Cardiolipin synthase (CMP-forming) (CRD1); EC 2.7.8.41
10. CL(14:0/14:1(11Z)/16:1(9Z)/26:1(11Z)) => CL(14:0/14:1(11Z)/16:1(9Z)/26:1(11Z)) (the change is not specified)
11. CL(14:0/14:1(11Z)/16:1(9Z)/26:1(11Z)) => 1-MLCL(0:0/16:0/16:0/16:0); enzyme: lipase Cldp1 (CENPK1137D_3078)
12. 1-MLCL(0:0/16:0/16:0/16:0) => 2-MLCL(16:0/16:0/16:0/0:0)
13. 2-MLCL(16:0/16:0/16:0/0:0) => 2-MLCL(16:0/16:0/16:0/0:0) (the change is not specified)
14. 2-MLCL(16:0/16:0/16:0/0:0) => CL(14:0/14:1(11Z)/16:1(9Z)/26:1(11Z)); enzyme: transacylase Taz1p (CENPK1137D_1833)

## Proteins
Glycerol-3-phosphate O-acyltransferase 2 (GPT2, P36148); Glycerol-3-phosphate O-acyltransferase 1 (SCT1, P32784); acyl-CoA:lyso-phospholipid acyltransferase (ALE1, Q08548); Probable 1-acyl-sn-glycerol-3-phosphate acyltransferase (SLC1, P33333); Lipase 4 (TGL4, P36165); Lysophosphatidic acid:oleoyl-CoA acyltransferase 1 (LOA1, Q06508); Lipase 5 (TGL5, Q12043); CDP-diacylglycerol--glycerol-3-phosphate 3-phosphatidyltransferase (PGS1, P25578); Phosphatidate cytidylyltransferase, mitochondrial (TAM41, P53230); Phosphatidylglycerophosphatase GEP4, mitochondrial (GEP4, P38812); Protein UPS1, mitochondrial (UPS1, Q05776); Mitochondrial distribution and morphology protein 34 (MDM34, P53083); Phosphatidate cytidylyltransferase (CDS1, P38221); Mitochondrial distribution and morphology protein 35 (MDM35, O60200); Maintenance of mitochondrial morphology protein 1 (MMM1, P41800); Mitochondrial distribution and morphology protein 10 (MDM10, P18409); Mitochondrial distribution and morphology protein 12 (MDM12, Q92328); Cardiolipin synthase (CMP-forming) (CRD1, Q07560); lipase Cldp1 (CENPK1137D_3078, N1P9W4); transacylase Taz1p (CENPK1137D_1833, N1NWI7)

## Metabolites
(2E)-Hexadecenoyl-CoA; 1-MLCL(0:0/16:0/16:0/16:0); 1-palmitoylglycerol 3-phosphate; 2-MLCL(16:0/16:0/16:0/0:0); CDP-DG(14:0/14:1(11Z)); CDP-DG(16:1(9Z)/26:1(11Z)); CL(14:0/14:1(11Z)/16:1(9Z)/26:1(11Z)); Coenzyme A; Cytidine monophosphate; Cytidine triphosphate; Glycerol 3-phosphate; Glycerone phosphate; Hydrogen Ion; NADP; NADPH; PA(14:0/14:1(11Z)); PG(16:0/16:0); PGP(16:0/16:0); Palmityl-CoA; Phosphate; Pyrophosphate; Water

## Summary
The biosynthesis of cardiolipin (CL) begins in the endoplasmic reticulum. Glycerone phosphate interacts with an NADPH resulting in the release of NADP and glycerol 3-phosphate. Glycerol 3-phosphate reacts with glycerol-3-phosphate O-acyltransferase resulting in the release of 1-acyl-sn-glycerol 3-phosphate (lysophosphatidic acid or LysoPA). The resulting compound reacts with an acyl-CoA via lysophosphatidate acyltransferase, resulting in the release of a phosphatidic acid (PA or 1,2-diacyl-sn-glycerol 3-phosphate). Phosphatidic acid is transported to the mitochondrial outer membrane. Once in, it gets transported into the mitochondrial inner membrane. The phosphatidic acid reacts with cytidine triphosphate through a phosphatidate cytidyltransferase resulting in the release of a CDP-diacylglycerol (CDP-DG). The resulting compound reacts with a glycerol 3-phosphate through a CDP-diacylglycerol-glycerol-3-phosphate 3-phosphatidyltransferase resulting in the release of cytidine monophosphate and phosphatidylglycerophosphate (PGP). PGP reacts with phosphatidylglycerophosphatase GEP4 resulting in the release of phosphatidylglycerol (PG). PG reacts with a CDP-DG through a cardiolipin synthase resulting in the release of CL and cytidine monophosphate. Cardiolipin remodelling begins with the removal of an acyl chain to form 1-monolysocardiolipin (1-MLCL) via the lipase Cld1p. This is followed by the enzyme Taz1p transferring an acyl chain from a phospholipid (e.g. phosphatidylcholine) to reform cardiolipin.